consensus_com (YunliEricHsieh/IMIC): Reactions with no subsystem (part 4 of 167)
Organism: an organism or community that the file does not name
47517 reactions and 12005 genes.

- 1D-myo-Inositol 1-phosphate + H2O => Myo-Inositol + Phosphate in the cytosol_14. Myo-inositol 1-phosphatase, encoded by HLV39_RS00860.
- Myo-Inositol + O2 => H+ + D-Glucuronate + H2O in the cytosol_14. Myo-Inositol:oxygen oxidoreductase, no gene assigned.
- D-Glucuronate => D-Fructuronate in the cytosol_14. D-glucuronate aldose-ketose-isomerase_c, encoded by HLX43_04190.
- D-Fructuronate => D-Glucuronate in the cytosol_14. D-glucuronate aldose-ketose-isomerase_c, encoded by HLX43_04190.
- H+ + D-Glucuronate + H2O => Myo-Inositol + O2 in the cytosol_14. Myo-Inositol:oxygen oxidoreductase, no gene assigned.
- ATP + 1,2-Diacyl-sn-glycerol (dihexadecanoyl, n-C16:0) => H+ + ADP + 1,2-dihexadecanoyl-sn-glycerol 3-phosphate in the cytosol_14. Diacylglycerol kinase (n-C16:0), encoded by HLV39_RS06715.
- 1,2-dihexadecanoyl-sn-glycerol 3-phosphate + H2O => 1,2-Diacyl-sn-glycerol (dihexadecanoyl, n-C16:0) + Phosphate in the cytosol_14. phosphatidate phosphatase, no gene assigned.
- UDPglucose + 1,2-Diacyl-sn-glycerol (dihexadecanoyl, n-C16:0) => UDP + Monoglucosyl-1,2 dipalmitoylglycerol in the cytosol_14. palmitoyl-UDP-glucosyltransferase (monoglucosyl)_c, encoded by HLX43_14235 and HLX43_04230.
- UDPglucose + Monoglucosyl-1,2 dipalmitoylglycerol => UDP + Diglucosyl-1,2 dipalmitoylglycerol in the cytosol_14. palmitoyl-UDP-glucosyltransferase (diglucosyl)_c, encoded by HLX43_14235 and HLX43_04230.
- 24 CDPglycerol + Diglucosyl-1,2 dipalmitoylglycerol => 24 H+ + 24 CMP + Palmitoyllipoteichoic acid (n=24), linked, unsubstituted in the cytosol_14. palmitoyl-lipoteichoic acid synthesis (n=24), linked, unsubstituted_c, encoded by HLX43_03940.
- 24 UDP-N-acetyl-D-glucosamine + Palmitoyllipoteichoic acid (n=24), linked, unsubstituted => 24 UDP + Palmitoyllipoteichoic acid (n=24), linked, N-acetyl-D-glucosamine in the cytosol_14. palmitoyl-lipoteichoic acid synthesis (n=24), linked, N-acetylglucosamine substituted_c, encoded by HLX43_09460.
- 24 UDP + Palmitoyllipoteichoic acid (n=24), linked, N-acetyl-D-glucosamine => 24 UDP-N-acetyl-D-glucosamine + Palmitoyllipoteichoic acid (n=24), linked, unsubstituted in the cytosol_14. palmitoyl-lipoteichoic acid synthesis (n=24), linked, N-acetylglucosamine substituted_c, encoded by HLX43_09460.
- 24 UDP-N-acetyl-D-glucosamine + Anteisopentadecanoyllipoteichoic acid (n=24), linked, unsubstituted => 24 UDP + Anteisopentadecanoyllipoteichoic acid (n=24), linked, N-acetyl-D-glucosamine in the cytosol_14. anteisopentadecanoyl-lipoteichoic acid synthesis (n=24), linked, N-acetylglucosamine substituted_c, encoded by HLX43_09460.
- 24 UDP + Anteisopentadecanoyllipoteichoic acid (n=24), linked, N-acetyl-D-glucosamine => 24 UDP-N-acetyl-D-glucosamine + Anteisopentadecanoyllipoteichoic acid (n=24), linked, unsubstituted in the cytosol_14. anteisopentadecanoyl-lipoteichoic acid synthesis (n=24), linked, N-acetylglucosamine substituted_c, encoded by HLX43_09460.
- 24 UDP-N-acetyl-D-glucosamine + Isopentadecanoyllipoteichoic acid (n=24), linked, unsubstituted => 24 UDP + Isopentadecanoyllipoteichoic acid (n=24), linked, N-acetyl-D-glucosamine in the cytosol_14. isopentadecanoyl-lipoteichoic acid synthesis (n=24), linked, N-acetylglucosamine substituted_c, encoded by HLX43_09460.
- 24 UDP + Isopentadecanoyllipoteichoic acid (n=24), linked, N-acetyl-D-glucosamine => 24 UDP-N-acetyl-D-glucosamine + Isopentadecanoyllipoteichoic acid (n=24), linked, unsubstituted in the cytosol_14. isopentadecanoyl-lipoteichoic acid synthesis (n=24), linked, N-acetylglucosamine substituted_c, encoded by HLX43_09460.
- 24 UDP-N-acetyl-D-glucosamine + Stearoyllipoteichoic acid (n=24), linked, unsubstituted => 24 UDP + Stearoyllipoteichoic acid (n=24), linked, N-acetyl-D-glucosamine in the cytosol_14. stearoyl-lipoteichoic acid synthesis (n=24), linked, N-acetylglucosamine substituted_c, encoded by HLX43_09460.
- 24 UDP + Stearoyllipoteichoic acid (n=24), linked, N-acetyl-D-glucosamine => 24 UDP-N-acetyl-D-glucosamine + Stearoyllipoteichoic acid (n=24), linked, unsubstituted in the cytosol_14. stearoyl-lipoteichoic acid synthesis (n=24), linked, N-acetylglucosamine substituted_c, encoded by HLX43_09460.
- 24 UDP-N-acetyl-D-glucosamine + Isohexadecanoyllipoteichoic acid (n=24), linked, unsubstituted => 24 UDP + Isohexadecanoyllipoteichoic acid (n=24), linked, N-acetyl-D-glucosamine in the cytosol_14. isohexadecanoyl-lipoteichoic acid synthesis (n=24), linked, N-acetylglucosamine substituted_c, encoded by HLX43_09460.
- 24 UDP + Isohexadecanoyllipoteichoic acid (n=24), linked, N-acetyl-D-glucosamine => 24 UDP-N-acetyl-D-glucosamine + Isohexadecanoyllipoteichoic acid (n=24), linked, unsubstituted in the cytosol_14. isohexadecanoyl-lipoteichoic acid synthesis (n=24), linked, N-acetylglucosamine substituted_c, encoded by HLX43_09460.
- 24 UDP-N-acetyl-D-glucosamine + Isotetradecanoyllipoteichoic acid (n=24), linked, unsubstituted => 24 UDP + Isotetradecanoyllipoteichoic acid (n=24), linked, N-acetyl-D-glucosamine in the cytosol_14. isotetradecanoyl-lipoteichoic acid synthesis (n=24), linked, N-acetylglucosamine substituted_c, encoded by HLX43_09460.
- 24 UDP + Isotetradecanoyllipoteichoic acid (n=24), linked, N-acetyl-D-glucosamine => 24 UDP-N-acetyl-D-glucosamine + Isotetradecanoyllipoteichoic acid (n=24), linked, unsubstituted in the cytosol_14. isotetradecanoyl-lipoteichoic acid synthesis (n=24), linked, N-acetylglucosamine substituted_c, encoded by HLX43_09460.
- 24 H+ + 24 CMP + Isotetradecanoyllipoteichoic acid (n=24), linked, unsubstituted => 24 CDPglycerol + Diglucosyl-1,2 diisotetradecanoylglycerol in the cytosol_14. isotetradecanoyl-lipoteichoic acid synthesis (n=24), linked, unsubstituted_c, encoded by HLX43_03940.
- 24 CDPglycerol + Diglucosyl-1,2 diisotetradecanoylglycerol => 24 H+ + 24 CMP + Isotetradecanoyllipoteichoic acid (n=24), linked, unsubstituted in the cytosol_14. isotetradecanoyl-lipoteichoic acid synthesis (n=24), linked, unsubstituted_c, encoded by HLX43_03940.
- UDP + Diglucosyl-1,2 diisotetradecanoylglycerol => UDPglucose + Monoglucosyl-1,2 diisotetradecanoylglycerol in the cytosol_14. isotetradecanoyl-UDP-glucosyltransferase (diglucosyl)_c, encoded by HLX43_14235 and HLX43_04230.
- UDPglucose => UDPgalactose in the cytosol_14. UDPglucose 4-epimerase, encoded by HLV39_RS04275 or HLV39_RS02850 or HLV39_RS07990.
- UDPgalactose => UDPglucose in the cytosol_14. UDPglucose 4-epimerase, encoded by HLV39_RS04275 or HLV39_RS02850 or HLV39_RS07990.
- UDPglucose + 2 NAD+ + H2O => 3 H+ + 2 NADH + UDPglucuronate-c0 in the cytosol_14. UDP-glucose:NAD+ 6-oxidoreductase, encoded by HLV39_RS09765.
- UDPglucuronate-c0 => UDPgalacturonate-c0 in the cytosol_14. UDP-glucuronate 4-epimerase, encoded by HLV39_RS07870.
- UDPgalacturonate-c0 => UDPglucuronate-c0 in the cytosol_14. UDP-glucuronate 4-epimerase, encoded by HLV39_RS07870.
- UDPglucuronate-c0 + Estrone-c0 => UDP + Estrone glucuronide-c0 in the cytosol_14. UDPglucuronate beta-D-glucuronosyltransferase(acceptor-unspecific), encoded by HLV39_RS14470.
- UDP + Estrone glucuronide-c0 => UDPglucuronate-c0 + Estrone-c0 in the cytosol_14. UDPglucuronate beta-D-glucuronosyltransferase(acceptor-unspecific), encoded by HLV39_RS14470.
- 2 H+ + 2 UDPglucuronate-c0 + Bilirubin-c0 => 2 UDP + Bilirubin-bisglucuronoside-c0 in the cytosol_14. UDPglucuronate beta-D-glucuronosyltransferase(acceptor-unspecific), encoded by HLV39_RS14470.
- UDPglucuronate-c0 + Androsterone-c0 => UDP + Androsterone glucuronide-c0 in the cytosol_14. UDPglucuronate beta-D-glucuronosyltransferase(acceptor-unspecific), encoded by HLV39_RS14470.
- UDP + Androsterone glucuronide-c0 => UDPglucuronate-c0 + Androsterone-c0 in the cytosol_14. UDPglucuronate beta-D-glucuronosyltransferase(acceptor-unspecific), encoded by HLV39_RS14470.
- Testosterone-c0 + UDPglucuronate-c0 => UDP + Testosterone glucuronide-c0 in the cytosol_14. 17beta-hydroxysteroid UDP-glucuronosyltransferase, encoded by HLV39_RS14470.
- UDP + Testosterone glucuronide-c0 => Testosterone-c0 + UDPglucuronate-c0 in the cytosol_14. 17beta-hydroxysteroid UDP-glucuronosyltransferase, encoded by HLV39_RS14470.
- H+ + UDPglucuronate-c0 + Tretin M-c0 => UDP + Retinoyl glucuronide-c0 in the cytosol_14. R02902, encoded by HLV39_RS14470.
- UDPglucuronate-c0 + Estradiol-c0 => UDP + Estradiol-17beta 3-glucuronide-c0 in the cytosol_14. UDPglucuronate beta-D-glucuronosyltransferase(acceptor-unspecific), encoded by HLV39_RS14470.
- UDP + Estradiol-17beta 3-glucuronide-c0 => UDPglucuronate-c0 + Estradiol-c0 in the cytosol_14. UDPglucuronate beta-D-glucuronosyltransferase(acceptor-unspecific), encoded by HLV39_RS14470.
- UDPglucuronate-c0 + Etiocholan-3alpha-ol-17-one-c0 => UDP + Etiocholan-3alpha-ol-17-one 3-glucuronide-c0 in the cytosol_14. UDPglucuronate beta-D-glucuronosyltransferase(acceptor-unspecific), encoded by HLV39_RS14470.
- UDP + Etiocholan-3alpha-ol-17-one 3-glucuronide-c0 => UDPglucuronate-c0 + Etiocholan-3alpha-ol-17-one-c0 in the cytosol_14. UDPglucuronate beta-D-glucuronosyltransferase(acceptor-unspecific), encoded by HLV39_RS14470.
- UDPglucuronate-c0 + 2-Methoxyestrone-c0 => UDP + 2-Methoxyestrone 3-glucuronide-c0 in the cytosol_14. UDPglucuronate beta-D-glucuronosyltransferase(acceptor-unspecific), encoded by HLV39_RS14470.
- UDP + 2-Methoxyestrone 3-glucuronide-c0 => UDPglucuronate-c0 + 2-Methoxyestrone-c0 in the cytosol_14. UDPglucuronate beta-D-glucuronosyltransferase(acceptor-unspecific), encoded by HLV39_RS14470.
- UDPglucuronate-c0 + 2-Methoxyestradiol-17beta-c0 => UDP + 2-Methoxy-estradiol-17beta 3-glucuronide-c0 in the cytosol_14. UDPglucuronate beta-D-glucuronosyltransferase(acceptor-unspecific), encoded by HLV39_RS14470.
- UDP + 2-Methoxy-estradiol-17beta 3-glucuronide-c0 => UDPglucuronate-c0 + 2-Methoxyestradiol-17beta-c0 in the cytosol_14. UDPglucuronate beta-D-glucuronosyltransferase(acceptor-unspecific), encoded by HLV39_RS14470.
- UDPglucuronate-c0 + Estriol-c0 => UDP + 16-Glucuronide-estriol-c0 in the cytosol_14. UDPglucuronate beta-D-glucuronosyltransferase(acceptor-unspecific), encoded by HLV39_RS14470.
- UDP + 16-Glucuronide-estriol-c0 => UDPglucuronate-c0 + Estriol-c0 in the cytosol_14. UDPglucuronate beta-D-glucuronosyltransferase(acceptor-unspecific), encoded by HLV39_RS14470.
- UDPglucuronate-c0 + Trichloroethanol-c0 => UDP + Urochloralic acid-c0 in the cytosol_14. UDP-glucuronate beta-D-glucuronosyltransferase, encoded by HLV39_RS14470.
- UDP + Urochloralic acid-c0 => UDPglucuronate-c0 + Trichloroethanol-c0 in the cytosol_14. UDP-glucuronate beta-D-glucuronosyltransferase, encoded by HLV39_RS14470.
- UDPglucuronate-c0 + SN-38-c0 => UDP + SN-38G-c0 in the cytosol_14. R08259, encoded by HLV39_RS14470.
- UDP + SN-38G-c0 => UDPglucuronate-c0 + SN-38-c0 in the cytosol_14. R08259, encoded by HLV39_RS14470.
- UDPglucuronate-c0 + Codeine-c0 => UDP + Codeine-6-glucuronide-c0 in the cytosol_14. R08261, encoded by HLV39_RS14470.
- UDP + Codeine-6-glucuronide-c0 => UDPglucuronate-c0 + Codeine-c0 in the cytosol_14. R08261, encoded by HLV39_RS14470.
- UDPglucuronate-c0 + Morphine-c0 => UDP + Morphine-3-glucuronide-c0 in the cytosol_14. R08262, encoded by HLV39_RS14470.
- UDP + Morphine-3-glucuronide-c0 => UDPglucuronate-c0 + Morphine-c0 in the cytosol_14. R08262, encoded by HLV39_RS14470.
- UDPglucuronate-c0 + Morphine-c0 => UDP + Morphine-6-glucuronide-c0 in the cytosol_14. R08263, encoded by HLV39_RS14470.
- UDP + Morphine-6-glucuronide-c0 => UDPglucuronate-c0 + Morphine-c0 in the cytosol_14. R08263, encoded by HLV39_RS14470.
- UDPglucuronate-c0 + ROH-c0 => UDP + Glucuronide-c0 in the cytosol_14. UDPglucuronate beta-D-glucuronosyltransferase (acceptor-unspecific), encoded by HLV39_RS14470.
- UDP + Glucuronide-c0 => UDPglucuronate-c0 + ROH-c0 in the cytosol_14. UDPglucuronate beta-D-glucuronosyltransferase (acceptor-unspecific), encoded by HLV39_RS14470.
- UDPglucuronate-c0 + H2O => UDP + D-Glucuronate in the cytosol_14. UDP-glucuronate glucuronohydrolase, encoded by HLV39_RS14470.
- UDPglucuronate-c0 + H2O => UDP + beta-D-Glucuronic acid-c0 in the cytosol_14. UDP-glucuronate glucuronohydrolase, encoded by HLV39_RS14470.
- UDPglucuronate-c0 + 4-(Methylnitrosamino)-1-(3-pyridyl)-1-butanol-c0 => UDP + 4-(Methylnitrosamino)-1-(3-pyridyl)-1-butanol glucuronide-c0 in the cytosol_14. R09426, encoded by HLV39_RS14470.
- UDP + 4-(Methylnitrosamino)-1-(3-pyridyl)-1-butanol glucuronide-c0 => UDPglucuronate-c0 + 4-(Methylnitrosamino)-1-(3-pyridyl)-1-butanol-c0 in the cytosol_14. R09426, encoded by HLV39_RS14470.
- H+ + UDPglucuronate-c0 + 4-(Methylnitrosamino)-1-(3-pyridyl)-1-butanol-c0 => UDP + NNAL-N-glucuronide-c0 in the cytosol_14. R09427, encoded by HLV39_RS14470.
- UDP + NNAL-N-glucuronide-c0 => H+ + UDPglucuronate-c0 + 4-(Methylnitrosamino)-1-(3-pyridyl)-1-butanol-c0 in the cytosol_14. R09427, encoded by HLV39_RS14470.
- 3 H+ + 2 NADH + UDPglucuronate-c0 => UDPglucose + 2 NAD+ + H2O in the cytosol_14. UDP-glucose:NAD+ 6-oxidoreductase, encoded by HLV39_RS09765.
- UDPglucose + H2O => 2 H+ + UMP + Glucose-1-phosphate-c0 in the cytosol_14. UDP-glucose glucophosphohydrolase, encoded by HLV39_RS01040 or HLV39_RS13785.
- Glucose-1-phosphate-c0 => D-Glucose 6-phosphate in the cytosol_14. alpha-D-Glucose 1-phosphate 1,6-phosphomutase, encoded by HLV39_RS16100 or HLV39_RS14920.
- D-Glucose 6-phosphate => Beta D glucose 6 phosphate in the cytosol_14. Glucose 6 phosphate isomerase, encoded by HLV39_RS15520.
- Beta D glucose 6 phosphate + NADP+ => H+ + 6-phospho-D-glucono-1,5-lactone + NADPH in the cytosol_14. Beta-D-Glucose-6-phosphate NADP+ 1-oxoreductase, encoded by HLV39_RS08395.
- 6-phospho-D-glucono-1,5-lactone + H2O => H+ + 6-Phospho-D-gluconate in the cytosol_14. 6-phosphogluconolactonase, encoded by HLV39_RS09750 or HLV39_RS08390.
- 6-Phospho-D-gluconate => 2-Dehydro-3-deoxy-D-gluconate 6-phosphate + H2O in the cytosol_14. 6-phosphogluconate dehydratase, encoded by HLV39_RS08375.
- 2-Dehydro-3-deoxy-D-gluconate 6-phosphate => Pyruvate + Glyceraldehyde 3-phosphate in the cytosol_14. 2-dehydro-3-deoxy-phosphogluconate aldolase, encoded by HLV39_RS08385.
- H+ + Lipoamide + Pyruvate => CO2 + S-Acetyldihydrolipoamide in the cytosol_14. Pyruvate dehydrogenase (lipoamide), encoded by HLV39_RS00065.
- CoA + S-Acetyldihydrolipoamide => Acetyl-CoA + Dihydrolipoamide in the cytosol_14. Pyruvate dehydrogenase (dihydrolipoamide) reversible, encoded by HLV39_RS00060.
- 23 H+ + Acetyl-CoA + 8 Malonyl CoA + 16 NADPH => 8 CO2 + Octadecanoate (n-C18:0) + 16 NADP+ + 9 CoA + 7 H2O in the cytosol_14. B-ketoacyl synthetase (octadecanoate), encoded by HLV39_RS11770.
- Octadecanoate (n-C18:0) + ATP + 2-Acyl-sn-glycero-3-phosphoethanolamine (n-C18:0) => Diphosphate + AMP + Phosphatidylethanolamine (dioctadecanoyl, n-C18:0) in the cytosol_14. 2-acyl-glycerophospho-ethanolamine acyltransferase (n-C18:0), no gene assigned.
- Octadecanoate (n-C18:0) + ATP + 2-Acyl-sn-glycero-3-phosphoglycerol (n-C18:0) => Diphosphate + AMP + Phosphatidylglycerol (dioctadecanoyl, n-C18:0) in the cytosol_14. 2-acyl-glycerophospho-glycerol acyltransferase (n-C18:0), no gene assigned.
- Octadecanoate (n-C18:0) + ATP + CoA => Diphosphate + Stearoyl-CoA (n-C18:0CoA) + AMP in the cytosol_14. Fatty acid  CoA ligase  octadecanoate, encoded by HLV39_RS02910 or HLV39_RS04510.
- Stearoyl-CoA (n-C18:0CoA) + FAD => Trans-Octadec-2-enoyl-CoA + FADH2 in the cytosol_14. Acyl-CoA dehydrogenase (octadecanoyl-CoA), encoded by HLV39_RS01255 or HLV39_RS01875 or HLV39_RS07255 or HLV39_RS10125 or HLV39_RS09925 or HLV39_RS09995 or HLV39_RS10085.
- Trans-Octadec-2-enoyl-CoA + NADPH => Stearoyl-CoA (n-C18:0CoA) + NADP+ in the cytosol_14. R07761, encoded by HLV39_RS07050.
- Stearoyl-CoA (n-C18:0CoA) + H2O => H+ + Octadecanoate (n-C18:0) + CoA in the cytosol_14. Fatty-acid-CoA thioesterase (octadecanoate), encoded by HLV39_RS01170.
- 8 FAD + Octadecanoate (n-C18:0) + ATP + 9 CoA + 8 NAD+ + 8 H2O => 8 H+ + 8 NADH + Diphosphate + 9 Acetyl-CoA + 8 FADH2 + AMP in the cytosol_14. Fatty acid oxidation (octadecanoate), encoded by HLV39_RS12780.
- 22 H+ + Acetyl-CoA + 8 Malonyl CoA + 15 NADPH => Octadecenoate (n-C18:1) + 8 CO2 + 15 NADP+ + 9 CoA + 7 H2O in the cytosol_14. B-ketoacyl synthetase (n-C18:1), encoded by HLV39_RS11770.
- Octadecenoate (n-C18:1) + ATP + 2-Acyl-sn-glycero-3-phosphoethanolamine (n-C18:1) => Diphosphate + Phosphatidylethanolamine (dioctadec-11-enoyl, n-C18:1) + AMP in the cytosol_14. 2-acyl-glycerophospho-ethanolamine acyltransferase (n-C18:1), no gene assigned.
- Octadecenoate (n-C18:1) + ATP + 2-Acyl-sn-glycero-3-phosphoglycerol (n-C18:1) => Diphosphate + AMP + Phosphatidylglycerol (dioctadec-11-enoyl, n-C18:1) in the cytosol_14. 2-acyl-glycerophospho-glycerol acyltransferase (n-C18:1), no gene assigned.
- Octadecenoate (n-C18:1) + ATP + CoA => Diphosphate + Octadecenoyl-CoA (n-C18:1CoA) + AMP in the cytosol_14. Fatty acid  CoA ligase  octadecenoate, encoded by HLV39_RS02910 or HLV39_RS09880 or HLV39_RS10055.
- FAD + Octadecenoyl-CoA (n-C18:1CoA) => FADH2 + Trans cis octadeca 2 9 dienoyl CoA in the cytosol_14. Acyl CoA dehydrogenase  acyl CoA dehydrogenase  oleicyl CoA   C181d9, encoded by HLV39_RS01875.
- FADH2 + Trans cis octadeca 2 9 dienoyl CoA => FAD + Octadecenoyl-CoA (n-C18:1CoA) in the cytosol_14. Acyl CoA dehydrogenase  acyl CoA dehydrogenase  oleicyl CoA   C181d9, encoded by HLV39_RS01875.
- Octadecenoyl-CoA (n-C18:1CoA) + H2O => H+ + Octadecenoate (n-C18:1) + CoA in the cytosol_14. Fatty-acid-CoA thioesterase (octadecenoate), encoded by HLV39_RS01170.
- 7 FAD + Octadecenoate (n-C18:1) + ATP + 9 CoA + 8 NAD+ + 8 H2O => 8 H+ + 8 NADH + Diphosphate + 9 Acetyl-CoA + 7 FADH2 + AMP in the cytosol_14. FAO10, encoded by HLV39_RS12780.
- 17 H+ + Acetyl-CoA + 6 Malonyl CoA + 12 NADPH => 6 CO2 + Tetradecanoate (n-C14:0) + 12 NADP+ + 7 CoA + 5 H2O in the cytosol_14. B-ketoacyl synthetase (n-C14:0), encoded by HLV39_RS11770.
- 3 H+ + Malonyl CoA + Tetradecanoate (n-C14:0) + 2 NADPH => Hexadecanoate (n-C16:0) + CO2 + 2 NADP+ + CoA + H2O in the cytosol_14. Fatty acid synthase  n C160, encoded by HLV39_RS12635.
- Hexadecanoate (n-C16:0) + ATP + 2-Acyl-sn-glycero-3-phosphoethanolamine (n-C16:0) => Diphosphate + Phosphatidylethanolamine (dihexadecanoyl, n-C16:0) + AMP in the cytosol_14. 2-acyl-glycerophospho-ethanolamine acyltransferase (n-C16:0), no gene assigned.
- Hexadecanoate (n-C16:0) + ATP + 2-Acyl-sn-glycero-3-phosphoglycerol (n-C16:0) => Diphosphate + AMP + Phosphatidylglycerol (dihexadecanoyl, n-C16:0) in the cytosol_14. 2-acyl-glycerophospho-glycerol acyltransferase (n-C16:0), no gene assigned.
- 2 Phosphatidylglycerol (dihexadecanoyl, n-C16:0) => Cardiolipin (tetrahexadecanoyl, n-C16:0) + Glycerol in the cytosol_14. Cardiolipin synthase (n-C16:0), no gene assigned.
- Cardiolipin (tetrahexadecanoyl, n-C16:0) + Glycerol => 2 Phosphatidylglycerol (dihexadecanoyl, n-C16:0) in the cytosol_14. Cardiolipin synthase (n-C16:0), no gene assigned.
- CDP-1,2-dihexadecanoylglycerol + Phosphatidylglycerol (dihexadecanoyl, n-C16:0) => H+ + CMP + Cardiolipin (tetrahexadecanoyl, n-C16:0) in the cytosol_14. CLS, no gene assigned.
- H+ + CMP + Cardiolipin (tetrahexadecanoyl, n-C16:0) => CDP-1,2-dihexadecanoylglycerol + Phosphatidylglycerol (dihexadecanoyl, n-C16:0) in the cytosol_14. CLS, no gene assigned.
- CDP-1,2-dihexadecanoylglycerol + Glycerol 3-phosphate => H+ + CMP + Phosphatidylglycerophosphate (dihexadecanoyl, n-C16:0) in the cytosol_14. Phosphatidylglycerol synthase (n-C16:0), encoded by HLV39_RS05000 or HLV39_RS03995.
- Phosphatidylglycerophosphate (dihexadecanoyl, n-C16:0) + H2O => Phosphatidylglycerol (dihexadecanoyl, n-C16:0) + Phosphate in the cytosol_14. Phosphatidylglycerol phosphate phosphatase (n-C16:0), encoded by HLV39_RS14215.
- ATP + Glycerol => H+ + ADP + Glycerol 3-phosphate in the cytosol_14. Glycerol kinase, encoded by HLV39_RS13565.
- Glycerol 3-phosphate + Hexadecanoyl-phosphate (n-C16:1) => H+ + Phosphate + 1-hexadec-9-enoyl-sn-glycerol 3-phosphate in the cytosol_14. Acyl-phosphate:glycerol-3-phosphate acyltransferase (C16:1), encoded by HLV39_RS15505.
- Cis-hexadec-9-enoyl-[acyl-carrier protein] (n-C16:1) + 1-hexadec-9-enoyl-sn-glycerol 3-phosphate => Acyl carrier protein + 1,2-dihexadec-9-enoyl-sn-glycerol 3-phosphate in the cytosol_14. 1-hexadec-7-enoyl-sn-glycerol 3-phosphate O-acyltransferase (n-C16:1), encoded by HLV39_RS02855.
- Acyl carrier protein + (R)-Hydroxyoctanoyl-CoA => CoA + (R)-3-Hydroxyoctanoyl-[acyl-carrier protein] in the cytosol_14. 3 Hydroxyacyl ACPCoA Transacylase, no gene assigned.
- CoA + (R)-3-Hydroxyoctanoyl-[acyl-carrier protein] => Acyl carrier protein + (R)-Hydroxyoctanoyl-CoA in the cytosol_14. 3 Hydroxyacyl ACPCoA Transacylase, no gene assigned.
- H2O + (R)-Hydroxyoctanoyl-CoA => H+ + 3 hydroxyoctanoic acid + CoA in the cytosol_14. R hydroxy acyl CoA thioesterase  C80, encoded by HLV39_RS01170.
- 3 hydroxyoctanoic acid + ATP + CoA => Diphosphate + AMP + (R)-Hydroxyoctanoyl-CoA in the cytosol_14. R 3 Hydroxyacid Acyl CoA Synthetase  C80, encoded by HLV39_RS02910 or HLV39_RS06845.
- NADP+ + (R)-Hydroxyoctanoyl-CoA => H+ + 3-Oxooctanoyl-CoA + NADPH in the cytosol_14. (3R)-3-Hydroxyacyl-CoA:NADP+ oxidoreductase, encoded by HLV39_RS04235 or HLV39_RS09980 or HLV39_RS10095 or HLV39_RS11610 and HLV39_RS08520.
- 3-Oxooctanoyl-CoA + CoA => Hexanoyl-CoA (n-C6:0CoA) + Acetyl-CoA in the cytosol_14. 3-ketoacyl-CoA thiolase, encoded by HLV39_RS04230.
- Hexanoyl-CoA (n-C6:0CoA) + FAD => Trans-Hex-2-enoyl-CoA + FADH2 in the cytosol_14. Acyl-CoA dehydrogenase (hexanoyl-CoA), encoded by HLV39_RS01255 or HLV39_RS01875 or HLV39_RS07260 or HLV39_RS10125 or HLV39_RS09925 or HLV39_RS09995 or HLV39_RS10085.
- H+ + NADH + Trans-Hex-2-enoyl-CoA => Hexanoyl-CoA (n-C6:0CoA) + NAD+ in the cytosol_14. Acyl-CoA dehydrogenase (hexanoyl-CoA), encoded by HLV39_RS01255 or HLV39_RS07040.
- Hexanoyl-CoA (n-C6:0CoA) + H2O => H+ + Hexanoate (n-C6:0) + CoA in the cytosol_14. Fatty-acid-CoA thioesterase (hexanoate), encoded by HLV39_RS01170.
- Hexanoate (n-C6:0) + ATP + CoA => Diphosphate + Hexanoyl-CoA (n-C6:0CoA) + AMP in the cytosol_14. Fatty acid  CoA ligase  hexanoate, encoded by HLV39_RS02910.
- H+ + Hexanoyl-CoA (n-C6:0CoA) + FAD-c0 => Trans-Hex-2-enoyl-CoA + FADH2 in the cytosol_14. Hexanoyl-CoA:(acceptor) 2,3-oxidoreductase, encoded by HLV39_RS02510 or HLV39_RS06885 or HLV39_RS07255 or HLV39_RS07260 or HLV39_RS08525 or HLV39_RS09925 or HLV39_RS10085.
- H+ + Trans-Hex-2-enoyl-CoA + NADPH => Hexanoyl-CoA (n-C6:0CoA) + NADP+ in the cytosol_14. trans-Hex-2-enoyl-CoA reductase, encoded by HLV39_RS07050.
- Hexanoyl-CoA (n-C6:0CoA) + NAD+ => H+ + NADH + Trans-Hex-2-enoyl-CoA in the cytosol_14. Acyl-CoA dehydrogenase (hexanoyl-CoA), encoded by HLV39_RS01255 or HLV39_RS07040.
- Trans-Hex-2-enoyl-CoA + FADH2 => Hexanoyl-CoA (n-C6:0CoA) + FAD in the cytosol_14. Acyl-CoA dehydrogenase (hexanoyl-CoA), encoded by HLV39_RS01255 or HLV39_RS01875 or HLV39_RS07260 or HLV39_RS10125 or HLV39_RS09925 or HLV39_RS09995 or HLV39_RS10085.
- Hexanoyl-CoA (n-C6:0CoA) + Acetate => Acetyl-CoA + Hexanoate (n-C6:0) in the cytosol_14. Acetyl-CoA:hexanoate-CoA transferase, encoded by HLV39_RS01900.
- 19 H+ + Acetyl-CoA + 7 Malonyl CoA + 13 NADPH => Hexadecenoate (n-C16:1) + 7 CO2 + 13 NADP+ + 8 CoA + 6 H2O in the cytosol_14. B-ketoacyl synthetase (n-C16:1), encoded by HLV39_RS11770.
- Hexadecenoate (n-C16:1) + ATP + CoA => Diphosphate + Hexadecenoyl-CoA (n-C16:1CoA) + AMP in the cytosol_14. Fatty acid  CoA ligase  hexadecenoate, encoded by HLV39_RS02910 or HLV39_RS09880 or HLV39_RS10055.
- FAD + Hexadecenoyl-CoA (n-C16:1CoA) => FADH2 + (E)-hexadec-2-enoyl-CoA in the cytosol_14. Acyl CoA dehydrogenase  cis hexadec 9 enoyl CoA, encoded by HLV39_RS01875.
- FADH2 + (E)-hexadec-2-enoyl-CoA => FAD + Hexadecenoyl-CoA (n-C16:1CoA) in the cytosol_14. Acyl CoA dehydrogenase  cis hexadec 9 enoyl CoA, encoded by HLV39_RS01875.
- Hexadecenoyl-CoA (n-C16:1CoA) => Trans-Hexadec-2-enoyl-CoA in the cytosol_14. 3-cis-2-trans-enoyl-CoA isomerase, encoded by HLV39_RS04235 or HLV39_RS14050.
- H+ + Trans-Hexadec-2-enoyl-CoA + NADPH => Palmitoyl-CoA (n-C16:0CoA) + NADP+ in the cytosol_14. hexadecanoyl-CoA:NADP+ trans-2-oxidoreductase, encoded by HLV39_RS07050.
- Palmitoyl-CoA (n-C16:0CoA) + NAD+ => H+ + NADH + Trans-Hexadec-2-enoyl-CoA in the cytosol_14. Acyl-CoA dehydrogenase (hexadecanoyl-CoA), encoded by HLV39_RS01255 or HLV39_RS07040.
- H+ + NADH + Trans-Hexadec-2-enoyl-CoA => Palmitoyl-CoA (n-C16:0CoA) + NAD+ in the cytosol_14. Acyl-CoA dehydrogenase (hexadecanoyl-CoA), encoded by HLV39_RS01255 or HLV39_RS07040.
- FAD + Palmitoyl-CoA (n-C16:0CoA) => Trans-Hexadec-2-enoyl-CoA + FADH2 in the cytosol_14. Acyl-CoA dehydrogenase (hexadecanoyl-CoA), encoded by HLV39_RS01255 or HLV39_RS01875 or HLV39_RS07255 or HLV39_RS10125 or HLV39_RS09925 or HLV39_RS09995 or HLV39_RS10085.
- Trans-Hexadec-2-enoyl-CoA + FADH2 => FAD + Palmitoyl-CoA (n-C16:0CoA) in the cytosol_14. Acyl-CoA dehydrogenase (hexadecanoyl-CoA), encoded by HLV39_RS01255 or HLV39_RS01875 or HLV39_RS07255 or HLV39_RS10125 or HLV39_RS09925 or HLV39_RS09995 or HLV39_RS10085.
- Palmitoyl-CoA (n-C16:0CoA) + H2O => H+ + Hexadecanoate (n-C16:0) + CoA in the cytosol_14. Fatty-acid-CoA thioesterase (hexadecanoate), encoded by HLV39_RS01170 or HLV39_RS05500.
- Hexadecanoate (n-C16:0) + ATP + CoA => Diphosphate + Palmitoyl-CoA (n-C16:0CoA) + AMP in the cytosol_14. Fatty acid  CoA ligase  hexadecanoate, encoded by HLV39_RS02910 or HLV39_RS04510 or HLV39_RS09880 or HLV39_RS10055 or HLV39_RS13835.
- H+ + FAD-c0 + Palmitoyl-CoA (n-C16:0CoA) => Trans-Hexadec-2-enoyl-CoA + FADH2 in the cytosol_14. Palmitoyl-CoA:oxygen 2-oxidoreductase, encoded by HLV39_RS02510 or HLV39_RS06885 or HLV39_RS07255 or HLV39_RS07260 or HLV39_RS08525 or HLV39_RS09925 or HLV39_RS10085.
- Trans-Hexadec-2-enoyl-CoA => Hexadecenoyl-CoA (n-C16:1CoA) in the cytosol_14. 3-cis-2-trans-enoyl-CoA isomerase, encoded by HLV39_RS04235 or HLV39_RS14050.
- Hexadecenoyl-CoA (n-C16:1CoA) + H2O => H+ + Hexadecenoate (n-C16:1) + CoA in the cytosol_14. Fatty-acid-CoA thioesterase (hexadecenoate), encoded by HLV39_RS01170 or HLV39_RS05500.
- 6 FAD + Hexadecenoate (n-C16:1) + ATP + 8 CoA + 7 NAD+ + 7 H2O => 7 H+ + 7 NADH + Diphosphate + 8 Acetyl-CoA + 6 FADH2 + AMP in the cytosol_14. FAO11, encoded by HLV39_RS12780.
- 20 H+ + Acetyl-CoA + 7 Malonyl CoA + 14 NADPH => Hexadecanoate (n-C16:0) + 7 CO2 + 14 NADP+ + 8 CoA + 6 H2O in the cytosol_14. B-ketoacyl synthetase (palmitate, n-C16:0), encoded by HLV39_RS11770.
- Hexadecanoate (n-C16:0) + 7 FAD + ATP + 8 CoA + 7 NAD+ + 7 H2O => 7 H+ + 7 NADH + Diphosphate + 8 Acetyl-CoA + 7 FADH2 + AMP in the cytosol_14. Fatty acid oxidation (n-C16:0), encoded by HLV39_RS12780.
- Acetyl-CoA + Phosphate => Acetyl phosphate + CoA in the cytosol_14. Phosphotransacetylase, encoded by HLV39_RS04300.
- Acetyl phosphate + H2O => H+ + Acetate + Phosphate in the cytosol_14. Acetyl phosphate phosphohydrolase_c, encoded by HLX43_14915.
- Acetate + ATP => Acetyl phosphate + ADP in the cytosol_14. Acetate kinase, encoded by HLV39_RS04295 or HLV39_RS11555.
- Acetyl phosphate + ADP => Acetate + ATP in the cytosol_14. Acetate kinase, encoded by HLV39_RS04295 or HLV39_RS11555.
- Acetate + ATP + CoA => Diphosphate + Acetyl-CoA + AMP in the cytosol_14. Acetyl-CoA synthetase, encoded by HLV39_RS09890 or HLV39_RS11160 or HLV39_RS12835 or HLV39_RS13840.
- Acetyl-CoA + Propanoyl-CoA => CoA + 3-Ocopentanoyl-CoA in the cytosol_14. Acetyl-CoA C-acyltransferase (3-oxovaleryl-CoA), encoded by HLV39_RS04230 or HLV39_RS11605.
- H+ + NADH + 3-Ocopentanoyl-CoA => NAD+ + 3-Hydroxypentoyl-CoA in the cytosol_14. 3-hydroxyacyl-CoA dehydrogenase (3-hydroxyacyl-CoA dehydrogenase (3-oxovaleryl-CoA)), encoded by HLV39_RS04235 or HLV39_RS12780.
- NADP+ + 3-Hydroxypentoyl-CoA => H+ + NADPH + 3 Oxopentanoyl CoA in the cytosol_14. 3R 3 Hydroxypentanoyl CoA reductase, encoded by HLV39_RS04235.
- CoA + 3 Oxopentanoyl CoA => Acetyl-CoA + Propanoyl-CoA in the cytosol_14. 3 Oxopentanoyl CoA thiolase, encoded by HLV39_RS04230.
- Acetyl-CoA + Oxaloacetate + H2O => H+ + Citrate + CoA in the cytosol_14. Citrate synthase; acetyl-CoA:oxaloacetate C-acetyltransferase (thioester-hydrolysing), encoded by HLV39_RS04210 or HLV39_RS07795.
- Citrate => Cis-Aconitate + H2O in the cytosol_14. Aconitase (half-reaction A, Citrate hydro-lyase), encoded by HLV39_RS01460 or HLV39_RS08565.
- Cis-Aconitate + H2O => Isocitrate in the cytosol_14. Aconitase (half-reaction B, Isocitrate hydro-lyase), encoded by HLV39_RS01460 or HLV39_RS08565.
- NADP+ + Isocitrate => CO2 + 2-Oxoglutarate + NADPH in the cytosol_14. Isocitrate:NADP+ oxidoreductase (decarboxylating), encoded by HLV39_RS11155.
- H+ + Lipoamide + 2-Oxoglutarate => CO2 + S Succinyldihydrolipoamide C12H20NO4S2 in the cytosol_14. Oxoglutarate dehydrogenase (lipoamide), encoded by HLV39_RS04185.
- CoA + S Succinyldihydrolipoamide C12H20NO4S2 => Succinyl-CoA + Dihydrolipoamide in the cytosol_14. Oxoglutarate dehydrogenase (dihydrolipoamide S-succinyltransferase), encoded by HLV39_RS04180.
- H+ + Succinyl-CoA + NADPH => Succinic semialdehyde + NADP+ + CoA in the cytosol_14. Succinyl-coA reductase (NADPH), encoded by HLV39_RS08530.
- Succinic semialdehyde + NADP+ + H2O => 2 H+ + Succinate + NADPH in the cytosol_14. Succinate-semialdehyde dehydrogenase (NADP), encoded by HLV39_RS01365 or HLV39_RS08530 or HLV39_RS12500.
- H+ + Succinate + Cystathionine-c0 => L-Cysteine + O-Succinyl-L-homoserine in the cytosol_14. R02508, encoded by HLV39_RS03115.
- 2-Oxoglutarate + L-Cysteine => Mercaptopyruvate + L-Glutamate in the cytosol_14. Aspartate transaminase, encoded by HLV39_RS13855.
- Mercaptopyruvate + Hydrogen cyanide => H+ + Thiocyanate + Pyruvate in the cytosol_14. 3-mercaptopyruvate sulfurtransferase, no gene assigned.
- Pyruvate + Pyridoxamine => L-Alanine + Pyridoxal in the cytosol_14. Pyridoxamine-pyruvic transaminase, encoded by HLV39_RS11800.
- L-Alanine => D-Alanine in the cytosol_14. Alanine racemase, encoded by HLV39_RS13305 or HLV39_RS15210.
- D-Alanine + FAD + H2O => FADH2 + Pyruvate + Ammonia in the cytosol_14. D-Amino acid dehydrogenase, encoded by HLV39_RS01420.
- Pyruvate + ATP + H2O => 2 H+ + AMP + Phosphoenolpyruvate + Phosphate in the cytosol_14. Phosphoenolpyruvate synthase, encoded by HLV39_RS08685.
- Dihydroxyacetone + Phosphoenolpyruvate => Pyruvate + Dihydroxyacetone phosphate in the cytosol_14. Dihydroxyacetone phosphotransferase, encoded by HLV39_RS14360.
- H+ + 2 Pyruvate => (S)-2-Acetolactate + CO2 in the cytosol_14. Acetolactate synthase; pyruvate:pyruvate acetaldehydetransferase (decarboxylating), encoded by HLV39_RS12760 or HLV39_RS15705 and HLV39_RS15710.
- (S)-Methylmalonyl-CoA + Pyruvate => Propanoyl-CoA + Oxaloacetate in the cytosol_14. (S)-2-Methyl-3-oxopropanoyl-CoA:pyruvate carboxyltransferase, encoded by HLV39_RS04835 or HLV39_RS07330.
- Propanoyl-CoA + NADP+ => H+ + Propenoyl-CoA + NADPH in the cytosol_14. Propanoyl-CoA:NADP+ 2-oxidoreductase, encoded by HLV39_RS03215.
- NADH + Propenoyl-CoA => Propanoyl-CoA + NAD+ in the cytosol_14. acryloyl-CoA reductase, encoded by HLV39_RS12775 or HLV39_RS12795 or HLV39_RS14045 or HLV39_RS13245.
- Propanoyl-CoA + ATP + Carbonic acid => H+ + (S)-Methylmalonyl-CoA + ADP + Phosphate in the cytosol_14. Propionyl-CoA carboxylase, encoded by HLV39_RS07045.
- H+ + (S)-Methylmalonyl-CoA => Propanoyl-CoA + CO2 in the cytosol_14. Methylmalonyl-CoA decarboxylase, no gene assigned.
- FAD + Propanoyl-CoA => Propenoyl-CoA + FADH2 in the cytosol_14. PPNDH2, encoded by HLV39_RS14040.
- H+ + Propenoyl-CoA + NADPH => Propanoyl-CoA + NADP+ in the cytosol_14. Propanoyl-CoA:NADP+ 2-oxidoreductase, encoded by HLV39_RS03215.
- Propanoyl-CoA + Phosphate => Propanoyl phosphate + CoA in the cytosol_14. Phosphate acetyltransferase, encoded by HLV39_RS04300.
- Propanoyl phosphate + ADP => Propionate (n-C3:0) + ATP in the cytosol_14. Propionate kinase, encoded by HLV39_RS04295.
- Propionate (n-C3:0) + ATP + CoA => Diphosphate + Propanoyl-CoA + AMP in the cytosol_14. Acetyl-CoA synthase (propionate), encoded by HLV39_RS08040 or HLV39_RS09890.
- Propanoyl-CoA + Oxaloacetate + H2O => H+ + 2-Methylcitrate-c0 + CoA in the cytosol_14. propanoyl-CoA:oxaloacetate C-propanoyltransferase (thioester-hydrolysing, 1-carboxyethyl-forming), encoded by HLV39_RS07795.
- 2-Methylcitrate-c0 => Cis-2-Methylaconitate + H2O in the cytosol_14. 2-Hydroxybutane-1,2,3-tricarboxylate hydro-lyase, encoded by HLV39_RS07775.
- Cis-2-Methylaconitate + H2O => 2-Methylcitrate-c0 in the cytosol_14. 2-Hydroxybutane-1,2,3-tricarboxylate hydro-lyase, encoded by HLV39_RS07775.
- 2-Methylcitrate-c0 => Pyruvate + Succinate in the cytosol_14. methyisocitrate lyase, mitochondrial, encoded by HLV39_RS07800.
- H+ + Lipoamide + Pyruvate => CO2 + S-Acetyldihydrolipoamide-c0 in the cytosol_14. pyruvate:[dihydrolipoyllysine-residue acetyltransferase]-lipoyllysine 2-oxidoreductase (decarboxylating, acceptor-acetylating), encoded by HLV39_RS00065 and HLV39_RS06575 and HLV39_RS06570.
- CoA + S-Acetyldihydrolipoamide-c0 => Acetyl-CoA + Dihydrolipoamide in the cytosol_14. acetyl-CoA:enzyme N6-(dihydrolipoyl)lysine S-acetyltransferase_c, encoded by HLX43_04770.
- Acetyl-CoA + Glyoxylate + H2O => H+ + L-Malate + CoA in the cytosol_14. Malate synthase; acetyl-CoA:glyoxylate C-acetyltransferase (thioester-hydrolysing, carboxymethyl-forming), encoded by HLV39_RS08460.
- H+ + L-Malate => CO2 + L-Lactate in the cytosol_14. Malolactic enzyme, encoded by HLV39_RS15825.
- L-Lactate + NAD+ => H+ + NADH + Pyruvate in the cytosol_14. L-lactate dehydrogenase, encoded by HLV39_RS04045.
- Pyruvate + Propanal => 4-Hydroxy-2-oxohexanoate-c0 in the cytosol_14. R05298, encoded by HLV39_RS05450.
- 4-Hydroxy-2-oxohexanoate-c0 => 2-Oxohex-trans-4-enoate-c0 + H2O in the cytosol_14. R05297, encoded by HLV39_RS05440.
- 2-Oxohex-trans-4-enoate-c0 + H2O => 4-Hydroxy-2-oxohexanoate-c0 in the cytosol_14. R05297, encoded by HLV39_RS05440.
- 4-Hydroxy-2-oxohexanoate-c0 => Pyruvate + Propanal in the cytosol_14. R05298, encoded by HLV39_RS05450.
- H+ + Pyruvate + Glyceraldehyde3-phosphate-c0 => CO2 + 1-deoxy-D-xylulose 5-phosphate in the cytosol_14. 1-Deoxy-D-xylulose-5-phosphate pyruvate-lyase (carboxylating), encoded by HLV39_RS13080.
- 1-deoxy-D-xylulose 5-phosphate + O-Phospho-4-hydroxy-L-threonine + NAD+ => H+ + NADH + CO2 + Pyridoxine 5'-phosphate + Phosphate + 2 H2O in the cytosol_14. Pyridoxine 5'-phosphate synthase, encoded by HLV39_RS13760 or (HLV39_RS00890 and HLV39_RS13760).
- Pyridoxine 5'-phosphate + O2 => Pyridoxal 5'-phosphate + Hydrogen peroxide in the cytosol_14. Pyridoxine 5'-phosphate oxidase, encoded by HLV39_RS10935.
- L-Alanine + Pyridoxal 5'-phosphate => Pyruvate + Pyridoxamine 5'-phosphate in the cytosol_14. Alanine transaminase, encoded by HLV39_RS14250.
- Pyruvate + Ubiquinone-8 + H2O => CO2 + Ubiquinol-8 + Acetate in the cytosol_14. pyruvic (cytochrome b1) dehydrogenase, encoded by HLV39_RS15705.
- Succinyl-CoA + Acetate => Acetyl-CoA + Succinate in the cytosol_14. Succinyl-CoA:acetate CoA transferase, encoded by HLV39_RS01900.
- Acetyl-CoA + L-Serine => O-Acetyl-L-serine + CoA in the cytosol_14. acetyl-CoA:L-serine O-acetyltransferase, encoded by HLV39_RS04360 or HLV39_RS15195.
- O-Acetyl-L-serine + Selenide => Acetate + Selenocysteine in the cytosol_14. O3-Acetyl-L-serine acetate-lyase (adding hydrogen sulfide), cytosol, no gene assigned.
- Acetate + ATP + CoA => Acetyl-CoA + ADP + Phosphate in the cytosol_14. Acetate:CoA ligase (ADP-forming), encoded by HLV39_RS11665.
- Propionate (n-C3:0) + Acetyl-CoA => Propanoyl-CoA + Acetate in the cytosol_14. Acetyl-CoA:propanoate CoA-transferase, no gene assigned.
- Choloyl-CoA-c0 + Propanoyl-CoA => 3alpha,7alpha,12alpha-Trihydroxy-5beta-24-oxocholestanoyl-CoA-c0 + CoA in the cytosol_14. 3alpha,7alpha,12alpha-trihydroxy-5beta-cholanoyl-CoA:propanoyl-CoA C-acyltransferase, encoded by HLV39_RS04230 or HLV39_RS09985 or HLV39_RS10300 or HLV39_RS11605.
- 3alpha,7alpha,12alpha-Trihydroxy-5beta-24-oxocholestanoyl-CoA-c0 + CoA => Choloyl-CoA-c0 + Propanoyl-CoA in the cytosol_14. 3alpha,7alpha,12alpha-trihydroxy-5beta-cholanoyl-CoA:propanoyl-CoA C-acyltransferase, encoded by HLV39_RS04230 or HLV39_RS09985 or HLV39_RS10300 or HLV39_RS11605.
- 4,8,12-Trimethyltridecanoyl-CoA-c0 + Propanoyl-CoA => 3-Oxopristanoyl-CoA-c0 + CoA in the cytosol_14. 4,8,12-Trimethyltridecanoyl-CoA:propanoyl-CoA C2-4,8,12-trimethyltridecanoyltransferase, encoded by HLV39_RS04230 or HLV39_RS09985 or HLV39_RS10300 or HLV39_RS11605.
- 3-Oxopristanoyl-CoA-c0 + CoA => 4,8,12-Trimethyltridecanoyl-CoA-c0 + Propanoyl-CoA in the cytosol_14. 4,8,12-Trimethyltridecanoyl-CoA:propanoyl-CoA C2-4,8,12-trimethyltridecanoyltransferase, encoded by HLV39_RS04230 or HLV39_RS09985 or HLV39_RS10300 or HLV39_RS11605.
- Chenodeoxycholoyl-CoA-c0 + Propanoyl-CoA => 3alpha,7alpha-Dihydroxy-5beta-24-oxocholestanoyl-CoA-c0 + CoA in the cytosol_14. Propanoyl-CoA:acetyl-CoA C-acyltransferase, encoded by HLV39_RS04230 or HLV39_RS09985 or HLV39_RS10300 or HLV39_RS11605.
- 3alpha,7alpha-Dihydroxy-5beta-24-oxocholestanoyl-CoA-c0 + CoA => Propanoyl-CoA + Chenodeoxyglycocholoyl-CoA-c0 in the cytosol_14. acetyl-CoA C-acyltransferase, putative / 3-ketoacyl-CoA thiolase, putative, encoded by HLV39_RS04230 or HLV39_RS05650 or HLV39_RS10110 or HLV39_RS09930 or HLV39_RS09985 or HLV39_RS10090 or HLV39_RS10300 or HLV39_RS11605 or HLV39_RS12770 or HLV39_RS12785 and HLV39_RS09560.
- Propanoyl-CoA + AMP => CoA + Propionyladenylate in the cytosol_14. PACPT 1, encoded by HLV39_RS12835 or HLV39_RS13840.
- CoA + Propionyladenylate => Propanoyl-CoA + AMP in the cytosol_14. PACPT 1, encoded by HLV39_RS12835 or HLV39_RS13840.
- Propanoyl-CoA + Acetate => Propionate (n-C3:0) + Acetyl-CoA in the cytosol_14. Acetyl-CoA:propanoate CoA-transferase, no gene assigned.
- Propionate (n-C3:0) + ATP => Diphosphate + Propionyladenylate in the cytosol_14. APAT 1, encoded by HLV39_RS12835 or HLV39_RS13840.